Transport, Vacuolar in an organism or community that the file does not name
Subsystem of KG3 (YunliEricHsieh/IMIC), a genome-scale metabolic model of an organism or community that the file does not name. It holds 3 reactions.
The model file names no subsystems; reactions are grouped by the subsystem or pathway that their identifiers have in BiGG, VMH, KEGG or MetaCyc, so a group may be only a fragment of its pathway.

- H+ [extracellular space] + L-Isoleucine [extracellular space] <-> L-Isoleucine [cytosol] + H+ [cytosol]. Branched chain amino acid:H+ symporter (Isoleucine), no gene assigned. MetaNetX MNXR100822.
- H+ [extracellular space] + L-Glutamine [extracellular space] <-> H+ [cytosol] + L-Glutamine [cytosol]. L-glutamine reversible transport via proton symport, no gene assigned. MetaNetX MNXR100260.
- H+ [extracellular space] + L-Leucine [extracellular space] <-> H+ [cytosol] + L-Leucine [cytosol]. Branched chain amino acid:H+ symporter (Leucine), no gene assigned. MetaNetX MNXR101055.